Lactobacillus salivarius strain KLF005 (Tjmoutinho/Lactobacillus): Pyrimidine metabolism
Organism: Ligilactobacillus salivarius
50 reactions and 36 genes.
The model file names no subsystems; reactions are grouped by the subsystem or pathway that their identifiers have in BiGG, VMH, KEGG or MetaCyc, so a group may be only a fragment of its pathway.

1. ATP:CMP phosphotransferase, EC 2.7.4.14, 2.7.4.25
   ATP + CMP + H+ <=> ADP + CDP  (cytosol)
   Genes: 1624__SBML_DOTYSBML_DOT__peg_._336

2. 2'-Deoxycytidine diphosphate:oxidized-thioredoxin 2'-oxidoreductase, EC 1.17.4.1
   CDP + trdrd => H2O + dCDP + trdox  (cytosol)
   Genes: 1624__SBML_DOTYSBML_DOT__peg_._1801 and 1624__SBML_DOTYSBML_DOT__peg_._1802 and 1624__SBML_DOTYSBML_DOT__peg_._1803

3. ATP:dCDP phosphotransferase, EC 2.7.4.6
   ATP + dCDP <=> ADP + dCTP  (cytosol)
   Genes: 1624__SBML_DOTYSBML_DOT__peg_._1590

4. dCTP:cytidine 5'-phosphotransferase, EC 2.7.1.48
   dCTP + Cytidine <=> CMP + H+ + dCDP  (cytosol)
   Genes: 1624__SBML_DOTYSBML_DOT__peg_._1553

5. ATP:dCMP phosphotransferase, EC 2.7.4.14, 2.7.4.25
   ATP + H+ + dCMP <=> ADP + dCDP  (cytosol)
   Genes: 1624__SBML_DOTYSBML_DOT__peg_._336

6. dCTP:uridine 5'-phosphotransferase, EC 2.7.1.48
   Uridine + dCTP <=> H+ + UMP + dCDP  (cytosol)
   Genes: 1624__SBML_DOTYSBML_DOT__peg_._1553

7. dATP:uridine 5'-phosphotransferase, EC 2.7.1.48
   dATP + Uridine <=> H+ + UMP + dADP  (cytosol)
   Genes: 1624__SBML_DOTYSBML_DOT__peg_._1553

8. dTTP:uridine 5'-phosphotransferase, EC 2.7.1.48
   Uridine + TTP <=> H+ + UMP + dTDP  (cytosol)
   Genes: 1624__SBML_DOTYSBML_DOT__peg_._1553

9. UTP:uridine 5'-phosphotransferase, EC 2.7.1.48
   UTP + Uridine <=> UDP + H+ + UMP  (cytosol)
   Genes: 1624__SBML_DOTYSBML_DOT__peg_._1553

10. dGTP:uridine 5'-phosphotransferase, EC 2.7.1.48
   dGTP + Uridine <=> H+ + UMP + dGDP  (cytosol)
   Genes: 1624__SBML_DOTYSBML_DOT__peg_._1553

11. GTP:uridine 5'-phosphotransferase, EC 2.7.1.48
   GTP + Uridine <=> GDP + H+ + UMP  (cytosol)
   Genes: 1624__SBML_DOTYSBML_DOT__peg_._483 or 1624__SBML_DOTYSBML_DOT__peg_._1553

12. ATP:UMP phosphotransferase, EC 2.7.4.14, 2.7.4.22, 2.7.4.4
   ATP + H+ + UMP <=> ADP + UDP  (cytosol)
   Genes: 1624__SBML_DOTYSBML_DOT__peg_._231 or 1624__SBML_DOTYSBML_DOT__peg_._1973

13. ATP:uridine 5'-phosphotransferase, EC 2.7.1.48
   ATP + Uridine <=> ADP + H+ + UMP  (cytosol)
   Genes: 1624__SBML_DOTYSBML_DOT__peg_._483 or 1624__SBML_DOTYSBML_DOT__peg_._1553

14. dUTP:uridine 5'-phosphotransferase, EC 2.7.1.48
   Uridine + dUTP <=> H+ + UMP + dUDP  (cytosol)
   Genes: 1624__SBML_DOTYSBML_DOT__peg_._1553

15. ITP:uridine 5'-phosphotransferase, EC 2.7.1.48
   ITP + Uridine <=> H+ + IDP + UMP  (cytosol)
   Genes: 1624__SBML_DOTYSBML_DOT__peg_._483 or 1624__SBML_DOTYSBML_DOT__peg_._1553

16. ITP:cytidine 5'-phosphotransferase, EC 2.7.1.48
   ITP + Cytidine <=> CMP + H+ + IDP  (cytosol)
   Genes: 1624__SBML_DOTYSBML_DOT__peg_._336 or 1624__SBML_DOTYSBML_DOT__peg_._1553

17. dUTP:cytidine 5'-phosphotransferase, EC 2.7.1.48
   dUTP + Cytidine <=> CMP + H+ + dUDP  (cytosol)
   Genes: 1624__SBML_DOTYSBML_DOT__peg_._1553

18. ATP:dUDP phosphotransferase, EC 2.7.4.6
   ATP + dUDP <=> ADP + dUTP  (cytosol)
   Genes: 1624__SBML_DOTYSBML_DOT__peg_._1590

19. dUTP nucleotidohydrolase, EC 3.6.1.19, 3.6.1.23
   H2O + dUTP => PPi + 2 H+ + dUMP  (cytosol)
   Genes: 1624__SBML_DOTYSBML_DOT__peg_._828

20. ATP:deoxyuridine 5'-phosphotransferase, EC 2.7.1.21
   ATP + Deoxyuridine <=> ADP + H+ + dUMP  (cytosol)
   Genes: 1624__SBML_DOTYSBML_DOT__peg_._289

21. ATP:dUMP phosphotransferase, EC 2.7.4.4, 2.7.4.9
   ATP + H+ + dUMP <=> ADP + dUDP  (cytosol)
   Genes: 1624__SBML_DOTYSBML_DOT__peg_._1973

22. 5,10-Methylenetetrahydrofolate:dUMP C-methyltransferase, EC 2.1.1.45
   5-10-Methylenetetrahydrofolate + dUMP => dTMP + Dihydrofolate  (cytosol)
   Genes: 1624__SBML_DOTYSBML_DOT__peg_._984

23. ATP:thymidine 5'-phosphotransferase, EC 2.7.1.21
   ATP + Thymidine <=> ADP + H+ + dTMP  (cytosol)
   Genes: 1624__SBML_DOTYSBML_DOT__peg_._289

24. ATP:dTMP phosphotransferase, EC 2.7.4.12, 2.7.4.13, 2.7.4.9
   ATP + H+ + dTMP <=> ADP + dTDP  (cytosol)
   Genes: 1624__SBML_DOTYSBML_DOT__peg_._1811

25. dTTP:cytidine 5'-phosphotransferase, EC 2.7.1.48
   TTP + Cytidine <=> CMP + H+ + dTDP  (cytosol)
   Genes: 1624__SBML_DOTYSBML_DOT__peg_._1553

26. ATP:dTDP phosphotransferase, EC 2.7.4.6
   ATP + dTDP <=> ADP + TTP  (cytosol)
   Genes: 1624__SBML_DOTYSBML_DOT__peg_._1590

27. dGTP:cytidine 5'-phosphotransferase, EC 2.7.1.48
   dGTP + Cytidine <=> CMP + H+ + dGDP  (cytosol)
   Genes: 1624__SBML_DOTYSBML_DOT__peg_._1553

28. dATP:cytidine 5'-phosphotransferase, EC 2.7.1.48
   dATP + Cytidine <=> CMP + H+ + dADP  (cytosol)
   Genes: 1624__SBML_DOTYSBML_DOT__peg_._1553

29. NADPH:oxidized-thioredoxin oxidoreductase, EC 1.6.4.5, 1.8.1.9
   NADPH + H+ + trdox <=> NADP + trdrd  (cytosol)
   Genes: 1624__SBML_DOTYSBML_DOT__peg_._1101 or 1624__SBML_DOTYSBML_DOT__peg_._1672

30. 2'-Deoxyuridine 5'-triphosphate:oxydized-thioredoxin 2'-oxidoreductase, EC 1.17.4.2
   CTP + trdrd => H2O + dCTP + trdox  (cytosol)
   Genes: 1624__SBML_DOTYSBML_DOT__peg_._1916

31. 2'-Deoxyuridine 5'-triphosphate:oxydized-thioredoxin 2'-oxidoreductase, EC 1.17.4.2
   UTP + trdrd => H2O + dUTP + trdox  (cytosol)
   Genes: 1624__SBML_DOTYSBML_DOT__peg_._1916

32. 2'-Deoxyuridine 5'-diphosphate:oxidized-thioredoxin 2'-oxidoreductase, EC 1.17.4.1
   UDP + trdrd => H2O + dUDP + trdox  (cytosol)
   Genes: 1624__SBML_DOTYSBML_DOT__peg_._1801 and 1624__SBML_DOTYSBML_DOT__peg_._1802 and 1624__SBML_DOTYSBML_DOT__peg_._1803

33. ATP:CDP phosphotransferase, EC 2.7.4.6
   ATP + CDP <=> ADP + CTP  (cytosol)
   Genes: 1624__SBML_DOTYSBML_DOT__peg_._1590

34. UTP:ammonia ligase(ADP-forming), EC 6.3.4.2
   ATP + NH3 + UTP <=> ADP + Phosphate + CTP + 2 H+  (cytosol)
   Genes: 1624__SBML_DOTYSBML_DOT__peg_._1734 or (1624__SBML_DOTYSBML_DOT__peg_._147 or 1624__SBML_DOTYSBML_DOT__peg_._1749)

35. dCMP aminohydrolase, EC 3.5.4.12
   H2O + H+ + dCMP => NH3 + dUMP  (cytosol)
   Genes: 1624__SBML_DOTYSBML_DOT__peg_._455

36. Orotidine-5'-phosphate:diphosphate phospho-alpha-D-ribosyl-transferase, EC 2.4.2.10
   PRPP + Orotate => PPi + H+ + Orotidylic acid  (cytosol)
   Genes: 1624__SBML_DOTYSBML_DOT__peg_._500 or 1624__SBML_DOTYSBML_DOT__peg_._1483

37. orotidine-5'-phosphate carboxy-lyase (UMP-forming), EC 4.1.1.23
   H+ + Orotidylic acid => CO2 + UMP  (cytosol)
   Genes: 1624__SBML_DOTYSBML_DOT__peg_._499

38. (S)-Dihydroorotate amidohydrolase, EC 3.5.2.3
   H2O + S-Dihydroorotate <=> H+ + N-Carbamoyl-L-aspartate  (cytosol)
   Genes: 1624__SBML_DOTYSBML_DOT__peg_._1176

39. GTP:cytidine 5'-phosphotransferase, EC 2.7.1.-, 2.7.1.48
   GTP + Cytidine <=> GDP + CMP + H+  (cytosol)
   Genes: 1624__SBML_DOTYSBML_DOT__peg_._483 or 1624__SBML_DOTYSBML_DOT__peg_._1553

40. hydrogen-carbonate:L-glutamine amido-ligase (ADP-forming, carbamate-phosphorylating), EC 6.3.5.5
   H2O + 2 ATP + L-Glutamine + H2CO3 => 2 ADP + Phosphate + L-Glutamate + 2 H+ + Carbamoylphosphate  (cytosol)
   Genes: (1624__SBML_DOTYSBML_DOT__peg_._1177 or 1624__SBML_DOTYSBML_DOT__peg_._497) and (1624__SBML_DOTYSBML_DOT__peg_._1178 or 1624__SBML_DOTYSBML_DOT__peg_._498)

41. Carbamoyl-phosphate:L-aspartate carbamoyltransferase, EC 2.1.3.2
   L-Aspartate + Carbamoylphosphate => Phosphate + H+ + N-Carbamoyl-L-aspartate  (cytosol)
   Genes: 1624__SBML_DOTYSBML_DOT__peg_._1175

42. ATP:cytidine 5'-phosphotransferase, EC 2.7.1.-, 2.7.1.213, 2.7.1.48
   ATP + Cytidine <=> ADP + CMP + H+  (cytosol)
   Genes: 1624__SBML_DOTYSBML_DOT__peg_._483 or 1624__SBML_DOTYSBML_DOT__peg_._1553

43. Deoxycytidine aminohydrolase, EC 3.5.4.14, 3.5.4.5
   H2O + H+ + Deoxycytidine => NH3 + Deoxyuridine  (cytosol)
   Genes: 1624__SBML_DOTYSBML_DOT__peg_._780

44. Cytidine aminohydrolase, EC 3.5.4.5
   H2O + H+ + Cytidine => NH3 + Uridine  (cytosol)
   Genes: 1624__SBML_DOTYSBML_DOT__peg_._780

45. Uridine:phosphate alpha-D-ribosyltransferase, EC 2.4.2.2, 2.4.2.3
   Phosphate + Uridine <=> Uracil + Ribose 1-phosphate  (cytosol)
   Genes: 1624__SBML_DOTYSBML_DOT__peg_._133

46. uracil hydro-lyase (adding D-ribose 5-phosphate;pseudouridine-5'-phosphate-forming), EC 3.2.-.-, 4.2.1.70
   Uracil + ribose-5-phosphate => H2O + Pseudouridine 5'-phosphate  (cytosol)
   Genes: 1624__SBML_DOTYSBML_DOT__peg_._1002 and 1624__SBML_DOTYSBML_DOT__peg_._305 and 1624__SBML_DOTYSBML_DOT__peg_._494

47. UMP:diphosphate phospho-alpha-D-ribosyltransferase, EC 2.4.2.9
   Uracil + PRPP => PPi + H+ + UMP  (cytosol)
   Genes: 1624__SBML_DOTYSBML_DOT__peg_._293 and 1624__SBML_DOTYSBML_DOT__peg_._495

48. ATP:UDP phosphotransferase, EC 2.7.4.6
   ATP + UDP <=> ADP + UTP  (cytosol)
   Genes: 1624__SBML_DOTYSBML_DOT__peg_._1590

49. UTP:L-glutamine amido-ligase (ADP-forming), EC 6.3.4.2
   H2O + ATP + L-Glutamine + UTP => ADP + Phosphate + L-Glutamate + CTP + 2 H+  (cytosol)
   Genes: 1624__SBML_DOTYSBML_DOT__peg_._1734 or (1624__SBML_DOTYSBML_DOT__peg_._147 or 1624__SBML_DOTYSBML_DOT__peg_._1749)

50. UTP:cytidine 5'-phosphotransferase, EC 2.7.1.48
   UTP + Cytidine <=> UDP + CMP + H+  (cytosol)
   Genes: 1624__SBML_DOTYSBML_DOT__peg_._483 or 1624__SBML_DOTYSBML_DOT__peg_._1553